Model Exported from COBRA Toolbox (emilpaulitz/PCM): MetaCyc:S-adenosyl-L-methionine salvage II
Organism: an organism or community that the file does not name
3 reactions and 1 gene.

reaction | equation | compartment | EC | gene rule | PMID
R00192: S-adenosyl-L-homocysteine hydrolase | H2O, water + Adenosylhomocysteine + 0.447474 prot_standard -> Adenosine + Homocysteine | chloroplast | 3.13.2.1 | - | -
R04405: 5-Methyltetrahydropteroyltri-L-glutamate:L-homocysteine S-methyltransferase | 5-Methyltetrahydropteroyltri-L-glutamate + Homocysteine + 35.1426 prot_G01528 -> L-Methionine + Tetrahydropteroyltri-L-glutamate | chloroplast | 2.1.1.14 | ATTul_0_5G28350 | -
R00177: ATP:L-methionine S-adenosyltransferase | H2O, water + Adenosine 5-triphosphate + L-Methionine + 0.447474 prot_standard -> Orthophosphate + Diphosphate, Pyrophosphate + S-Adenosylmethionine | chloroplast | 2.5.1.6 | - | -